AGORA2 Escherichia coli KTE98: Purine synthesis
Organism: Escherichia coli KTE98
13 reactions and 14 genes.

1. adenylsuccinate lyase, EC 4.3.2.2
   N6-(1,2-Dicarboxyethyl)-AMP <=> AMP + Fumarate  (cytosol)
   Genes: (A1WI_RS08315 or WP_016243121.1) or (WP_016243121.1 or A1WI_RS08315)

2. adenylosuccinate lyase, EC 4.3.2.2
   (S)-2-[5-Amino-1-(5-phospho-D-ribosyl)imidazole-4-carboxamido]succinate <=> 5-Amino-1-(5-Phospho-D-ribosyl)imidazole-4-carboxamide + Fumarate  (cytosol)
   Genes: (WP_016243121.1 or A1WI_RS08315) or (WP_016243121.1 or A1WI_RS08315)

3. Phosphoribosylaminoimidazolecarboxamide Formyltransferase, EC 2.1.2.3
   10-Formyltetrahydrofolate + 5-Amino-1-(5-Phospho-D-ribosyl)imidazole-4-carboxamide <=> 5-Formamido-1-(5-phospho-D-ribosyl)imidazole-4-carboxamide + 5,6,7,8-Tetrahydrofolate  (cytosol)
   Genes: 1182698.3.877_12.peg

4. IMP Cyclohydrolase, EC 2.1.2.3, 3.5.4.10
   H2O + IMP <=> 5-Formamido-1-(5-phospho-D-ribosyl)imidazole-4-carboxamide  (cytosol)
   Genes: 1182698.3.877_12.peg

5. Glutamine Phosphoribosyldiphosphate Amidotransferase, EC 2.4.2.14
   L-glutamine + H2O + 5-Phospho-alpha-D-ribose 1-diphosphate => L-glutamate + Diphosphate + 5-Phospho-beta-D-ribosylamine  (cytosol)
   Genes: 1182698.3.2817.peg

6. phosphoribosylglycinamide synthetase, EC 6.3.4.13
   ATP + Glycine + 5-Phospho-beta-D-ribosylamine => ADP + N1-(5-Phospho-D-ribosyl)glycinamide + H+ + phosphate  (cytosol)
   Genes: 1182698.3.878.peg

7. phosphoribosylglycinamide formyltransferase, irreversible, EC 2.1.2.2
   10-Formyltetrahydrofolate + N1-(5-Phospho-D-ribosyl)glycinamide => N2-Formyl-N1-(5-phospho-D-ribosyl)glycinamide + H+ + 5,6,7,8-Tetrahydrofolate  (cytosol)
   Genes: 1182698.3.2646_3.peg or 1182698.3.4017_4.peg

8. Phosphoribosylformylglycinamidine Synthase, EC 6.3.5.3
   ATP + N2-Formyl-N1-(5-phospho-D-ribosyl)glycinamide + L-glutamine + H2O => ADP + 2-(Formamido)-N1-(5-phospho-D-ribosyl)acetamidine + L-glutamate + H+ + phosphate  (cytosol)
   Genes: 1182698.3.2582_5_6.peg or 1182698.3.2582_5_6.peg

9. phosphoribosylaminoimidazole synthase, EC 6.3.3.1
   ATP + 2-(Formamido)-N1-(5-phospho-D-ribosyl)acetamidine => ADP + 5-amino-1-(5-phospho-D-ribosyl)imidazole + 2 H+ + phosphate  (cytosol)
   Genes: 1182698.3.2647_8.peg

10. Phosphoribosylaminoimidazole carboxylase, EC 4.1.1.21
   5-amino-1-(5-phospho-D-ribosyl)imidazole + ATP + Bicarbonate => 5-amino-1-(5-phospho-D-ribosyl)imidazole-4-carboxylate + ADP + H+ + phosphate  (cytosol)
   Genes: 1182698.3.4710_9.peg

11. phosphoribosylaminoimidazolesuccinocarboxamide synthase, EC 6.3.2.6
   5-amino-1-(5-phospho-D-ribosyl)imidazole-4-carboxylate + L-aspartate + ATP => (S)-2-[5-Amino-1-(5-phospho-D-ribosyl)imidazole-4-carboxamido]succinate + ADP + H+ + phosphate  (cytosol)
   Genes: 1182698.3.2671_10.peg

12. GAR transformylase-T, EC 2.1.2.-
   ATP + Formate + N1-(5-Phospho-D-ribosyl)glycinamide => ADP + N2-Formyl-N1-(5-phospho-D-ribosyl)glycinamide + H+ + phosphate  (cytosol)
   Genes: WP_000173463.1 or A1WI_RS04805

13. Insosine Kinase, EC 2.7.1.73
   ATP + Inosine => ADP + H+ + IMP  (cytosol)
   Genes: A1WI_RS01295